One subsystem of AGORA2 Bacteroides fragilis NCTC 9343, a genome-scale metabolic model of Bacteroides fragilis NCTC 9343, version 2.01: 17 reactions and 22 genes.

- L-aspartate + ATP => 4-Phospho-L-aspartate + ADP in the cytosol. aspartate kinase, irreversible, encoded by 272559.17.2908.peg or 272559.17.513.peg or 272559.17.547.peg.
- L-Aspartate 4-semialdehyde + NADP+ + phosphate <=> 4-Phospho-L-aspartate + H+ + NADPH in the cytosol. aspartate-semialdehyde dehydrogenase (EC 1.2.1.11), encoded by 272559.17.379_2.peg. MetaNetX MNXR832.
- Choline sulfate + H2O => Choline + H+ + sulfate in the cytosol. Choline sulfate sulfohydrolase (EC 3.1.6.6), encoded by 6666666.58860.peg.80 or 6666666.58860.peg.812. MetaNetX MNXR1156.
- L-homoserine + NAD+ <=> L-Aspartate 4-semialdehyde + H+ + NADH in the cytosol. homoserine dehydrogenase (NADH) (EC 1.1.1.3), encoded by 272559.17.547_1.peg. MetaNetX MNXR3044.
- L-homoserine + NADP+ <=> L-Aspartate 4-semialdehyde + H+ + NADPH in the cytosol. homoserine dehydrogenase (NADPH) (EC 1.1.1.3), encoded by 272559.17.547.peg. MetaNetX MNXR3045.
- ATP + L-homoserine => ADP + H+ + O-phosphonato-L-homoserine(2-) in the cytosol. homoserine kinase (EC 2.7.1.39), encoded by 6666666.58860.peg.2690 or 6666666.58860.peg.562. Rhea 13988; KEGG R01771; MetaNetX MNXR100737.
- H2O + O-phosphonato-L-homoserine(2-) => phosphate + L-threonine in the cytosol. Threonine Synthase (EC 4.2.3.1), encoded by 272559.17.549.peg. KEGG R01466; MetaNetX MNXR104846.
- L-threonine => Acetaldehyde + Glycine in the cytosol. Threonine aldolase, encoded by 272559.17.3257.peg.
- Glycine + H+ + Lipoylprotein => S-Aminomethyldihydrolipoylprotein + CO2 in the cytosol. glycine-cleavage complex (EC 1.4.4.2), encoded by 6666666.58860.peg.2105. MetaNetX MNXR55549.
- S-Aminomethyldihydrolipoylprotein + 5,6,7,8-Tetrahydrofolate => Dihydrolipolprotein + 5,10-Methylenetetrahydrofolate + Ammonium in the cytosol. glycine cleavage complex (EC 2.1.2.10), encoded by 6666666.58860.peg.4377 and 6666666.58860.peg.1288. MetaNetX MNXR82977.
- Dihydrolipolprotein + NAD+ => H+ + Lipoylprotein + NADH in the cytosol. glycine-cleavage complex (EC 1.8.1.4), encoded by 6666666.58860.peg.23 or (6666666.58860.peg.4377) or (6666666.58860.peg.4377 and 6666666.58860.peg.2105). MetaNetX MNXR2572.
- L-serine + 5,6,7,8-Tetrahydrofolate <=> Glycine + H2O + 5,10-Methylenetetrahydrofolate in the cytosol. Glycine Hydroxymethyltransferase, Reversible (EC 2.1.2.1), encoded by 272559.17.2250.peg. Rhea 15484; KEGG R00945; MetaNetX MNXR100142.
- Acetyl-CoA + Glycine <=> L-2-amino-3-oxobutanoic acid + CoA in the cytosol. glycine C-acetyltransferase (EC 2.3.1.29), encoded by 272559.17.2007_5.peg or 272559.17.2466_5.peg or 272559.17.2886_4.peg. MetaNetX MNXR69171.
- L-2-amino-3-oxobutanoic acid + H+ => ammonioacetone + CO2 in the cytosol. L-2-amino-3-oxobutanoate decarboxylation (spontaneous) (EC 1.1.1.381), no gene assigned. MetaNetX MNXR68366.
- NAD+ + L-threonine => L-2-amino-3-oxobutanoic acid + H+ + NADH in the cytosol. L-threonine dehydrogenase (EC 1.1.1.103), encoded by 272559.17.2885.peg. MetaNetX MNXR69968.
- 3-phosphonatooxypyruvate(3-) + L-glutamate => 2-Oxoglutarate + O-Phospho-L-serine in the cytosol. Phosphoserine Transaminase (EC 2.6.1.52), encoded by 272559.17.2052_2.peg. Rhea 14332; KEGG R04173; MetaNetX MNXR103225.
- H2O + O-Phospho-L-serine => phosphate + L-serine in the cytosol. Phosphoserine Phosphatase (L-Serine) (EC 3.1.3.3), encoded by 272559.17.2392_4.peg. Rhea 21211; KEGG R00582; MetaNetX MNXR103260.

Genes: 272559.17.379_2.peg, 272559.17.2908.peg, 272559.17.513.peg, 272559.17.547.peg, 6666666.58860.peg.80, 6666666.58860.peg.812, 6666666.58860.peg.2105, 6666666.58860.peg.4377, 6666666.58860.peg.1288, 6666666.58860.peg.23, 272559.17.2250.peg, 272559.17.2007_5.peg, 272559.17.2466_5.peg, 272559.17.2886_4.peg, 272559.17.547_1.peg, 6666666.58860.peg.2690, 6666666.58860.peg.562, 272559.17.2052_2.peg, 272559.17.2392_4.peg, 272559.17.3257.peg, 272559.17.2885.peg, 272559.17.549.peg

Subsystem: Glycine, serine, alanine, and threonine metabolism